One subsystem of SRR9220259.asm1 (Gibbons-Lab/2021_microbiome_course_data), a genome-scale metabolic model of an organism or community that the file does not name: 4 reactions and 5 genes.
The model file names no subsystems; reactions are grouped by the subsystem or pathway that their identifiers have in BiGG, VMH, KEGG or MetaCyc, so a group may be only a fragment of its pathway.

1. Adenosine 5'-phosphosulfate reductase;, EC 1.8.4.10
   Adenosine 5'-phosphosulfate + Reduced thioredoxin → AMP + 2 H+ + Sulfite + Oxidized thioredoxin  (cytosol)
   Genes: k141_200_16 or k141_232_63 or k141_78_16
   KEGG R07176; MetaNetX MNXR95901

2. Adenosine 5  phosphosulfate reductase
   Adenosine 5'-phosphosulfate + Glutaredoxin (reduced) → AMP + Glutaredoxin (oxidized) + 2 H+ + Sulfite  (cytosol)
   Genes: k141_256_53

3. FMNH2 dependent monooxygenase  pentanesulfonate
   Reduced FMN + O2 + Pentanesulfonate → FMN C17H19N4O9P + H2O + H+ + Pentanal + Sulfite  (cytosol)
   Genes: k141_16_27
   MetaNetX MNXR99493

4. FMNH2 dependent monooxygenase
   Reduced FMN + O2 + Taurine → Aminoacetaldehyde + FMN C17H19N4O9P + H2O + H+ + Sulfite  (cytosol)
   Genes: k141_16_27
   MetaNetX MNXR99498

Genes: k141_200_16, k141_232_63, k141_78_16, k141_256_53, k141_16_27

Subsystem: Sulfur metabolism